# Lysine degradation - Clostridium acetobutylicum DSM 1731
KEGG pathway cae00310
Organism: Clostridium acetobutylicum DSM 1731 (Prokaryotes > Bacteria > Clostridia > Clostridium)
Derived from the reference map by orthology, which does not show that the pathway is active here.
Class: Metabolism > Amino acid metabolism

[Reactions]
  5-Aminopentanoate <=> 5-Oxopentanoate. 5-Aminopentanoate + 2-Oxoglutarate <=> 5-Oxopentanoate + L-Glutamate (R02274, EC 2.6.1.48). Catalysed by 4-aminobutyrate aminotransferase / (S)-3-amino-2-methylpropionate transaminase / 5-aminovalerate transaminase: gabT (SMB_G0376), gabT (SMB_G1452).
  Acetoacetyl-CoA => Acetyl-CoA. 2 Acetyl-CoA <=> CoA + Acetoacetyl-CoA (R00238, EC 2.3.1.9). Catalysed by acetyl-CoA C-acetyltransferase: SMB_G2909, thil (SMB_P077).
  Acetoacetate + Butanoyl-CoA => Acetoacetyl-CoA. Butanoyl-CoA + Acetoacetate <=> Butanoic acid + Acetoacetyl-CoA (R01365, EC 2.8.3.9). Catalysed by acetate CoA/acetoacetate CoA-transferase alpha subunit: ctfa (SMB_P161); acetate CoA/acetoacetate CoA-transferase beta subunit: ctfb (SMB_P162).
  D-Lysine <=> 6-Amino-2-oxohexanoate. D-Lysine + 2-Oxo acid <=> 6-Amino-2-oxohexanoate + D-Amino acid (R02851, EC 2.6.1.21). Catalysed by D-alanine transaminase: SMB_G0808.
